superpathway of phospholipid biosynthesis I (bacteria) in Alteromonas macleodii
Subsystem of MIT1002_PriorityList_SEED_model (C-CoMP-STC/GEM-mit1002), a genome-scale metabolic model of Alteromonas macleodii. It holds 3 reactions and 1 gene.
The model file names no subsystems; reactions are grouped by the subsystem or pathway that their identifiers have in BiGG, VMH, KEGG or MetaCyc, so a group may be only a fragment of its pathway.

1. acyl CoA sn glycerol 3 phosphate 1 O acyltransferase (rxn10204_c0), EC 2.3.1.15
   Glycerol-3-phosphate + strcoa -> CoA + 1-octadecanoyl-sn-glycerol 3-phosphate  (cytosol_0)
   Genes: MIT1002_00740

2. acyl ACP sn glycerol 3 phosphate 1 O acyltransferase (rxn20934_c0), EC 2.3.1.15
   Glycerol-3-phosphate + Acyl-[acyl-carrier protein] <-> ACP + ACYL-SN-GLYCEROL-3P  (cytosol_0)
   Genes: MIT1002_00740

3. acyl CoA sn glycerol 3 phosphate 1 O acyltransferase (rxn23669_c0), EC 2.3.1.15
   Glycerol-3-phosphate + Fatty Acyl CoA -> CoA + ACYL-SN-GLYCEROL-3P  (cytosol_0)
   Genes: MIT1002_00740